One subsystem of denitrification_NO_state (tracykuper/mimics), a genome-scale metabolic model of Pseudomonas aeruginosa UCBPP-PA14: 28 reactions.

Boundary reactions, default, both ways: CO2; Glycine; H+; L-Alanine; L-Glutamate; L-Proline; L-Serine; Nitrate; Ornithine.

Boundary reactions, default, enters the system: Fe2+; H2O; L-Arginine; L-Aspartate; L-Cysteine; L-Histidine; L-Isoleucine; L-Leucine; L-Lysine; L-Methionine; L-Phenylalanine; L-Threonine; L-Tryptophan; L-Tyrosine; L-Valine; O2.

Boundary reactions, default, leaves the system: NH3; PPi; Urea.

Subsystem: Exchange